Achromobacter xylosoxidans GCA_001299265.1 (cristalzucsd/Achromobacter_xylosoxidans): Tyrosine, Tryptophan, and Phenylalanine Metabolism
Organism: Achromobacter xylosoxidans
22 reactions and 40 genes.
The model file names no subsystems; reactions are grouped by the subsystem or pathway that their identifiers have in BiGG, VMH, KEGG or MetaCyc, so a group may be only a fragment of its pathway.

reaction | equation | compartment | EC | gene rule | PMID
DDPA: 3-deoxy-D-arabino-heptulosonate 7-phosphate synthetase | Phosphoenolpyruvate + D-Erythrose 4-phosphate + H2O -> Phosphate + 2-Dehydro-3-deoxy-D-arabino-heptonate 7-phosphate | cytoplasm | 2.5.1.54 | G_CUI98694__46__1 [CUI98694.1] or G_CUI33330__46__1 [CUI33330.1] | -
DHQS: 3-dehydroquinate synthase | 2-Dehydro-3-deoxy-D-arabino-heptonate 7-phosphate -> Phosphate + 3-Dehydroquinate | cytoplasm | 4.2.3.4 | G_CUI90861__46__1 [CUI90861.1] | -
DHQTi: 3-dehydroquinate dehydratase, irreversible | 3-Dehydroquinate -> 3-Dehydroshikimate + H2O | cytoplasm | 4.2.1.10 | G_CUJ32619__46__1 [CUJ32619.1] | -
SHK3Dr: Shikimate dehydrogenase | H+ + 3-Dehydroshikimate + NADPH <-> Shikimate + NADP+ | cytoplasm | 1.1.1.25, 1.1.1.282 | G_CUJ32265__46__1 [CUJ32265.1] or G_CUJ32265__46__1 [CUJ32265.1] or G_CUJ05713__46__1 [CUJ05713.1] or G_CUJ49484__46__1 [CUJ49484.1] | -
SHKK: Shikimate kinase | Shikimate + ATP -> H+ + ADP + Shikimate 5-phosphate | cytoplasm | 2.7.1.71 | G_CUI90839__46__1 [CUI90839.1] | -
PSCVT: 3-phosphoshikimate 1-carboxyvinyltransferase | Phosphoenolpyruvate + Shikimate 5-phosphate <-> Phosphate + 5-O-(1-Carboxyvinyl)-3-phosphoshikimate | cytoplasm | 2.5.1.19 | G_CUI77042__46__1 [CUI77042.1] | -
CHORS: Chorismate synthase | 5-O-(1-Carboxyvinyl)-3-phosphoshikimate -> Phosphate + Chorismate | cytoplasm | 4.2.3.5 | G_CUJ61856__46__1 [CUJ61856.1] | -
ANS: Anthranilate synthase | Chorismate + L-Glutamine -> H+ + L-Glutamate + Anthranilate + Pyruvate | cytoplasm | 4.1.3.27 | G_CUJ15402__46__1 [CUJ15402.1] and (G_CUJ15383__46__1 [CUJ15383.1] or G_CUJ15383__46__1 [CUJ15383.1] or G_CUJ15383__46__1 [CUJ15383.1]) | -
ANPRT: Anthranilate phosphoribosyltransferase | Anthranilate + 5-Phospho-alpha-D-ribose 1-diphosphate -> N-(5-Phospho-D-ribosyl)anthranilate + Diphosphate | cytoplasm | 2.4.2.18 | G_CUJ15470__46__1 [CUJ15470.1] | -
PRAIi: Phosphoribosylanthranilate isomerase (irreversible) | N-(5-Phospho-D-ribosyl)anthranilate -> 1-(2-Carboxyphenylamino)-1-deoxy-D-ribulose 5-phosphate | cytoplasm | 5.3.1.24 | G_CUJ53920__46__1 [CUJ53920.1] or G_CUJ53920__46__1 [CUJ53920.1] | -
IGPS: Indole-3-glycerol-phosphate synthase | H+ + 1-(2-Carboxyphenylamino)-1-deoxy-D-ribulose 5-phosphate -> C'-(3-Indolyl)-glycerol 3-phosphate + H2O + CO2 | cytoplasm | 4.1.1.48 | G_CUJ15488__46__1 [CUJ15488.1] | -
TRPS3: Tryptophan synthase (indoleglycerol phosphate) | C'-(3-Indolyl)-glycerol 3-phosphate -> Glyceraldehyde 3-phosphate + Indole | cytoplasm | 4.1.2.8, 4.2.1.20 | (G_CUI49221__46__1 [CUI49221.1] or G_CUI79966__46__1 [CUI79966.1]) and (G_CUI79953__46__1 [CUI79953.1] or G_CUI49246__46__1 [CUI49246.1]) | -
TRPAS2: Tryptophanase (L-tryptophan) | L-Tryptophan + H2O <-> Ammonium + Indole + Pyruvate | cytoplasm | 4.1.99.1 | G_CUI76277__46__1 [CUI76277.1] | -
TRPS2: Tryptophan synthase (indole) | L-Serine + Indole -> L-Tryptophan + H2O | cytoplasm | 4.2.1.122, 4.2.1.20 | (G_CUI79966__46__1 [CUI79966.1] or G_CUI49221__46__1 [CUI49221.1]) and (G_CUI79953__46__1 [CUI79953.1] or G_CUI49246__46__1 [CUI49246.1]) | -
TRPS1: Tryptophan synthase (indoleglycerol phosphate) | L-Serine + C'-(3-Indolyl)-glycerol 3-phosphate -> Glyceraldehyde 3-phosphate + L-Tryptophan + H2O | cytoplasm | 4.2.1.20 | (G_CUI79966__46__1 [CUI79966.1] or G_CUI49221__46__1 [CUI49221.1]) and (G_CUI79953__46__1 [CUI79953.1] or G_CUI49246__46__1 [CUI49246.1]) | -
PHETA1: Phenylalanine transaminase | 2-Oxoglutarate + L-Phenylalanine <-> Phenylpyruvate + L-Glutamate | cytoplasm | 2.6.1.57, 2.6.1.5, 2.6.1.9, 2.6.1.1 | G_CUJ65761__46__1 [CUJ65761.1] or G_CUI86085__46__1 [CUI86085.1] or G_CUJ55463__46__1 [CUJ55463.1] or G_CUI27133__46__1 [CUI27133.1] or G_CUI29069__46__1 [CUI29069.1] or G_CUI29069__46__1 [CUI29069.1] or G_CUI26285__46__1 [CUI26285.1] or G_CUI47871__46__1 [CUI47871.1] or G_CUI43063__46__1 [CUI43063.1] or G_CUJ05269__46__1 [CUJ05269.1] or G_CUJ40745__46__1 [CUJ40745.1] or G_CUJ47754__46__1 [CUJ47754.1] or G_CUJ51214__46__1 [CUJ51214.1] or G_CUI77071__46__1 [CUI77071.1] or G_CUI47476__46__1 [CUI47476.1] or G_CUJ46243__46__1 [CUJ46243.1] or G_CUJ59002__46__1 [CUJ59002.1] | -
TYRTA: Tyrosine transaminase | 2-Oxoglutarate + L-Tyrosine <-> 3-(4-Hydroxyphenyl)pyruvate + L-Glutamate | cytoplasm | 2.6.1.57, 2.6.1.5, 2.6.1.9, 2.6.1.1 | G_CUI47476__46__1 [CUI47476.1] or G_CUI86535__46__1 [CUI86535.1] | -
PPNDH: Prephenate dehydratase | H+ + Prephenate <-> Phenylpyruvate + H2O + CO2 | cytoplasm | 4.2.1.91, 4.2.1.51 | G_CUI50909__46__1 [CUI50909.1] | -
CHORM: Chorismate mutase | Chorismate -> Prephenate | cytoplasm | 5.4.99.5 | G_CUI77087__46__1 [CUI77087.1] | -
PPND: Prephenate dehydrogenase | NAD+ + Prephenate -> 3-(4-Hydroxyphenyl)pyruvate + NADH + CO2 | cytoplasm | 1.3.1.12 | G_CUI77057__46__1 [CUI77057.1] | -
QUINDH: Quinate dehydrogenase | NAD+ + Quinate -> 2 H+ + 3-Dehydroquinate + NADH | cytoplasm | 1.1.1.24, 1.1.1.282 | G_CUJ49484__46__1 [CUJ49484.1] | -
QUINDHyi: Quinate dehydrogenase (NADP) | NADP+ + Quinate -> 2 H+ + 3-Dehydroquinate + NADPH | cytoplasm | - | G_CUJ49484__46__1 [CUJ49484.1] | -